# Metabolic pathways - Capilliphycus salinus (part 2 of 4)
KEGG pathway csau01100
Organism: Capilliphycus salinus (Prokaryotes > Bacteria > Cyanobacteriota > Capilliphycus)
Projected from a reference pathway through KEGG orthologs, so not all of it need apply to this organism.
Only part of this genome's gene assignments is listed here.

## Lipoic acid biosynthesis, plants and bacteria, octanoyl-ACP => dihydrolipoyl-E2/H (module M00881, complete in this genome)
Step 4: [Glycine cleavage system H]-N6-octanoyl-L-lysine <=> Dihydrolipoylprotein. [Glycine cleavage system H]-N6-octanoyl-L-lysine + [Fe-S] cluster scaffold protein carrying a [4Fe-4S]2+ cluster + 2 S-Adenosyl-L-methionine + 2 Reduced [2Fe-2S] ferredoxin + 8 H+ <=> Dihydrolipoylprotein + [Fe-S] cluster scaffold protein + 2 Hydrogen sulfide + 4 Fe2+ + 2 L-Methionine + 2 5'-Deoxyadenosine + 2 Oxidized [2Fe-2S] ferredoxin (R12424, EC 2.8.1.8). Catalysed by lipoyl synthase: lipA.

## Ornithine-ammonia cycle (module M00978, complete in this genome)
Step 1: Ammonia <=> L-Glutamine. ATP + L-Glutamate + Ammonia <=> ADP + Orthophosphate + L-Glutamine (R00253, EC 6.3.1.2). Catalysed by glutamine synthetase: glnA (ACL6C3_06500).
Step 2: L-Glutamine <=> Carbamoyl phosphate. 2 ATP + L-Glutamine + HCO3- + H2O <=> 2 ADP + Orthophosphate + L-Glutamate + Carbamoyl phosphate (R00575, EC 6.3.5.5). Catalysed by carbamoyl-phosphate synthase large subunit: carB (ACL6C3_03285); carbamoyl-phosphate synthase small subunit: carA (ACL6C3_25935).
Step 3: Carbamoyl phosphate <=> L-Citrulline. Carbamoyl phosphate + L-Ornithine <=> Orthophosphate + L-Citrulline (R01398, EC 2.1.3.3). Catalysed by ornithine carbamoyltransferase: argF (ACL6C3_29430).
Step 4: L-Citrulline <=> N-(L-Arginino)succinate. Reaction R01954.
Step 5: N-(L-Arginino)succinate <=> L-Arginine. N-(L-Arginino)succinate <=> Fumarate + L-Arginine (R01086, EC 4.3.2.1). Catalysed by argininosuccinate lyase: argH (ACL6C3_11400).
Step 6: L-Arginine <=> CO2 + Ammonia. Reaction R13308.

## C10-C20 isoprenoid biosynthesis, bacteria (module M00364, complete in this genome)
Step 1: Dimethylallyl diphosphate + Isopentenyl diphosphate <=> Geranyl diphosphate. Dimethylallyl diphosphate + Isopentenyl diphosphate <=> Diphosphate + Geranyl diphosphate (R01658, EC 2.5.1.1). Catalysed by geranylgeranyl diphosphate synthase, type II: crtE (ACL6C3_26845).
Step 2: Geranyl diphosphate + Isopentenyl diphosphate <=> trans,trans-Farnesyl diphosphate. Geranyl diphosphate + Isopentenyl diphosphate <=> Diphosphate + trans,trans-Farnesyl diphosphate (R02003, EC 2.5.1.10). Catalysed by geranylgeranyl diphosphate synthase, type II: crtE.
Step 3: trans,trans-Farnesyl diphosphate + Isopentenyl diphosphate <=> Geranylgeranyl diphosphate. trans,trans-Farnesyl diphosphate + Isopentenyl diphosphate <=> Diphosphate + Geranylgeranyl diphosphate (R02061, EC 2.5.1.29). Catalysed by geranylgeranyl diphosphate synthase, type II: crtE.

## Pantothenate biosynthesis, valine/L-aspartate => pantothenate (module M00119, complete in this genome)
Step 1: L-Valine <=> 3-Methyl-2-oxobutanoic acid. Reaction R01214.
Step 2: 3-Methyl-2-oxobutanoic acid <=> 2-Dehydropantoate. 5,10-Methylenetetrahydrofolate + 3-Methyl-2-oxobutanoic acid + H2O <=> Tetrahydrofolate + 2-Dehydropantoate (R01226, EC 2.1.2.11). Catalysed by 3-methyl-2-oxobutanoate hydroxymethyltransferase: panB (ACL6C3_23955).
Step 3: 2-Dehydropantoate <=> (R)-Pantoate. Reaction R02472.
Step 4: New starting compound: L-Aspartate <=> beta-Alanine. L-Aspartate <=> beta-Alanine + CO2 (R00489, EC 4.1.1.11). Catalysed by aspartate 1-decarboxylase: panD (ACL6C3_13295).
Step 5: (R)-Pantoate + beta-Alanine <=> Pantothenate. ATP + (R)-Pantoate + beta-Alanine <=> AMP + Diphosphate + Pantothenate (R02473, EC 6.3.2.1). Catalysed by pantoate ligase / CMP/dCMP kinase: ACL6C3_29555.

## Leucine biosynthesis, 2-oxoisovalerate => 2-oxoisocaproate (module M00432, complete in this genome)
Step 1: 3-Methyl-2-oxobutanoic acid + Acetyl-CoA <=> alpha-Isopropylmalate. Reaction R01213.
Step 2: alpha-Isopropylmalate => (2R,3S)-3-Isopropylmalate. alpha-Isopropylmalate <=> 2-Isopropylmaleate + H2O (R03968, EC 4.2.1.33). Catalysed by 3-isopropylmalate/(R)-2-methylmalate dehydratase large subunit: leuC (ACL6C3_21890); 3-isopropylmalate/(R)-2-methylmalate dehydratase small subunit: leuD (ACL6C3_21900). Then: (2R,3S)-3-Isopropylmalate <=> 2-Isopropylmaleate + H2O (R04001, EC 4.2.1.33). Catalysed by 3-isopropylmalate/(R)-2-methylmalate dehydratase large subunit: leuC; 3-isopropylmalate/(R)-2-methylmalate dehydratase small subunit: leuD.
Step 3: (2R,3S)-3-Isopropylmalate <=> 4-Methyl-2-oxopentanoate. (2R,3S)-3-Isopropylmalate + NAD+ <=> (2S)-2-Isopropyl-3-oxosuccinate + NADH + H+ (R04426, EC 1.1.1.85). Catalysed by 3-isopropylmalate dehydrogenase: leuB (ACL6C3_10100). Then: 4-Methyl-2-oxopentanoate + CO2 <=> (2S)-2-Isopropyl-3-oxosuccinate (R01652). Non-enzymatic.

## Cysteine biosynthesis, serine => cysteine (module M00021, complete in this genome)
Step 1: L-Serine <=> O-Acetyl-L-serine. L-Serine + Acetyl-CoA <=> O-Acetyl-L-serine + CoA (R00586, EC 2.3.1.30). Catalysed by serine O-acetyltransferase: ACL6C3_11345.
Step 2: O-Acetyl-L-serine + Hydrogen sulfide <=> L-Cysteine. O-Acetyl-L-serine + Hydrogen sulfide <=> L-Cysteine + Acetate (R00897, EC 2.5.1.47). Catalysed by cysteine synthase: cysK (ACL6C3_25365).

## Adenine ribonucleotide biosynthesis, IMP => ADP,ATP (module M00049, complete in this genome)
Step 1: IMP <=> N6-(1,2-Dicarboxyethyl)-AMP. Reaction R01135.
Step 2: N6-(1,2-Dicarboxyethyl)-AMP <=> AMP. N6-(1,2-Dicarboxyethyl)-AMP <=> Fumarate + AMP (R01083, EC 4.3.2.2). Catalysed by adenylosuccinate lyase: purB.
Step 3: AMP => ADP. Reaction R00127 or R00333.
Step 4: ADP <=> ATP. ATP + NDP <=> ADP + Nucleoside triphosphate (R00331, EC 2.7.4.6). Catalysed by nucleoside-diphosphate kinase: ndk.

## Proline biosynthesis, glutamate => proline (module M00015, complete in this genome)
Step 1: L-Glutamate <=> L-Glutamyl 5-phosphate. ATP + L-Glutamate <=> ADP + L-Glutamyl 5-phosphate (R00239, EC 2.7.2.11). Catalysed by glutamate 5-kinase: proB (ACL6C3_09135).
Step 2: L-Glutamyl 5-phosphate <=> L-Glutamate 5-semialdehyde. Reaction R03313.
Step 3: L-Glutamate 5-semialdehyde <=> (S)-1-Pyrroline-5-carboxylate. L-Glutamate 5-semialdehyde <=> (S)-1-Pyrroline-5-carboxylate + H2O (R03314). Non-enzymatic.
Step 4: (S)-1-Pyrroline-5-carboxylate <=> L-Proline. L-Proline + NADP+ <=> (S)-1-Pyrroline-5-carboxylate + NADPH + H+ (R01251, EC 1.5.1.2). Catalysed by pyrroline-5-carboxylate reductase: proC (ACL6C3_11780).

## CAM (Crassulacean acid metabolism), dark (module M00168, complete in this genome)
Step 1: Phosphoenolpyruvate + CO2 <=> Oxaloacetate. Orthophosphate + Oxaloacetate <=> H2O + Phosphoenolpyruvate + CO2 (R00345, EC 4.1.1.31). Catalysed by phosphoenolpyruvate carboxylase: ppc (ACL6C3_06795).
Step 2: Oxaloacetate <=> (S)-Malate. (S)-Malate + NAD+ <=> Oxaloacetate + NADH + H+ (R00342, EC 1.1.1.37). Catalysed by malate dehydrogenase: mdh (ACL6C3_25790).

## dTDP-L-Rha biosynthesis, Glc-1P => dTDP-L-Rha (module M00793, complete in this genome)
Step 1: D-Glucose 1-phosphate <=> dTDP-glucose. Reaction R02328.
Step 2: dTDP-glucose <=> dTDP-4-oxo-6-deoxy-D-glucose. dTDP-glucose <=> dTDP-4-oxo-6-deoxy-D-glucose + H2O (R06513, EC 4.2.1.46). Catalysed by dTDP-glucose 4,6-dehydratase: rfbB (ACL6C3_07655).
Step 3: dTDP-4-oxo-6-deoxy-D-glucose <=> dTDP-4-dehydro-beta-L-rhamnose (R06514, EC 5.1.3.13). Catalysed by dTDP-4-dehydrorhamnose 3,5-epimerase: rfbC (ACL6C3_04960).
Step 4: dTDP-4-dehydro-beta-L-rhamnose <=> dTDP-L-rhamnose. Reaction R02777.

## Proline degradation, proline => glutamate (module M00970, complete in this genome)
Step 1: L-Proline <=> (S)-1-Pyrroline-5-carboxylate. L-Proline + Quinone <=> (S)-1-Pyrroline-5-carboxylate + Hydroquinone (R01253, EC 1.5.5.2). Catalysed by RHH-type transcriptional regulator, proline utilization regulon repressor / proline dehydrogenase / delta 1-pyrroline-5-carboxylate dehydrogenase: pruA (ACL6C3_20385).
Step 2: (S)-1-Pyrroline-5-carboxylate <=> L-Glutamate 5-semialdehyde. L-Glutamate 5-semialdehyde <=> (S)-1-Pyrroline-5-carboxylate + H2O (R03314). Non-enzymatic.
Step 3: L-Glutamate 5-semialdehyde <=> L-Glutamate. L-Glutamate 5-semialdehyde + NADP+ + H2O <=> L-Glutamate + NADPH + H+ (R13148, EC 1.2.1.88). Catalysed by RHH-type transcriptional regulator, proline utilization regulon repressor / proline dehydrogenase / delta 1-pyrroline-5-carboxylate dehydrogenase: pruA.

## Zeaxanthin biosynthesis, lycopene => beta-carotene => zeaxanthin (module M01045, complete in this genome)
Step 1: Lycopene <=> gamma-Carotene. Reaction R05341.
Step 2: gamma-Carotene <=> beta-Carotene. Reaction R03824.
Step 3: beta-Carotene => beta-Cryptoxanthin. beta-Carotene + 2 Reduced ferredoxin + H+ + Oxygen <=> beta-Cryptoxanthin + 2 Oxidized ferredoxin + H2O (R07558, EC 1.14.13.-). Catalysed by beta-carotene hydroxylase: crtR (ACL6C3_21970).
Step 4: beta-Cryptoxanthin => Zeaxanthin. beta-Cryptoxanthin + 2 Reduced ferredoxin + H+ + Oxygen <=> Zeaxanthin + 2 Oxidized ferredoxin + H2O (R07559, EC 1.14.13.-). Catalysed by beta-carotene hydroxylase: crtR.

## Reductive pentose phosphate cycle (Calvin cycle) (module M00165, partly present)
Step 1: CO2 + D-Ribulose 1,5-bisphosphate <=> 3-Phospho-D-glycerate. Reaction R00024.
Step 2: 3-Phospho-D-glycerate <=> 3-Phospho-D-glyceroyl phosphate. Reaction R01512.
Step 3: 3-Phospho-D-glyceroyl phosphate <=> D-Glyceraldehyde 3-phosphate. Reaction R01061 (gap), as in step 6 of module M00001.
Step 4: D-Glyceraldehyde 3-phosphate <=> Glycerone phosphate. Reaction R01015 (tpiA), as in step 5 of module M00001.
Step 5: D-Glyceraldehyde 3-phosphate + Glycerone phosphate <=> D-Fructose 1,6-bisphosphate. Reaction R01068 (fba), as in step 4 of module M00001.
Step 6: D-Fructose 1,6-bisphosphate <=> D-Fructose 6-phosphate. D-Fructose 1,6-bisphosphate + H2O <=> D-Fructose 6-phosphate + Orthophosphate (R00762, EC 3.1.3.11). Catalysed by fructose-1,6-bisphosphatase I: fbp (ACL6C3_24890); fructose-1,6-bisphosphatase II / sedoheptulose-1,7-bisphosphatase: glpX (ACL6C3_30750).
Step 7: D-Fructose 6-phosphate + D-Glyceraldehyde 3-phosphate <=> D-Erythrose 4-phosphate + D-Xylulose 5-phosphate. Reaction R01067 (tkt), as in step 8 of module M00004.
Step 8: D-Erythrose 4-phosphate + Glycerone phosphate <=> Sedoheptulose 1,7-bisphosphate. Sedoheptulose 1,7-bisphosphate <=> Glycerone phosphate + D-Erythrose 4-phosphate (R01829, EC 4.1.2.13). Catalysed by fructose-bisphosphate aldolase, class II: fba.
Step 9: From the product of step 7: D-Erythrose 4-phosphate + D-Fructose 6-phosphate <=> Sedoheptulose 7-phosphate + D-Glyceraldehyde 3-phosphate. Reaction R08575 (ACL6C3_03365, tal, ACL6C3_20915), as in step 7 of module M00004.
Step 10: From the product of step 8: Sedoheptulose 1,7-bisphosphate <=> Sedoheptulose 7-phosphate. Sedoheptulose 1,7-bisphosphate + H2O <=> Sedoheptulose 7-phosphate + Orthophosphate (R01845, EC 3.1.3.11, 3.1.3.37). Catalysed by fructose-1,6-bisphosphatase II / sedoheptulose-1,7-bisphosphatase: glpX.
Step 11: Sedoheptulose 7-phosphate + D-Glyceraldehyde 3-phosphate <=> D-Ribose 5-phosphate + D-Xylulose 5-phosphate. Reaction R01641 (tkt), as in step 6 of module M00004.
Step 12: D-Ribose 5-phosphate <=> D-Ribulose 5-phosphate. Reaction R01056 (rpiA), as in step 5 of module M00004.
Step 13: From the product of step 11: D-Xylulose 5-phosphate <=> D-Ribulose 5-phosphate. Reaction R01529 (rpe), as in step 4 of module M00004.
Step 14: D-Ribulose 5-phosphate <=> D-Ribulose 1,5-bisphosphate. Reaction R01523.

## Lycopene biosynthesis, geranylgeranyl-PP => lycopene (module M00097, partly present)
Step 1: Geranylgeranyl diphosphate <=> Prephytoene diphosphate. 2 Geranylgeranyl diphosphate <=> Diphosphate + Prephytoene diphosphate (R02065, EC 2.5.1.32). Catalysed by 15-cis-phytoene synthase: crtB (ACL6C3_28700).
Step 2: Prephytoene diphosphate <=> 15-cis-Phytoene. Prephytoene diphosphate <=> Diphosphate + 15-cis-Phytoene (R04218, EC 2.5.1.32). Catalysed by 15-cis-phytoene synthase: crtB.
Step 3: 15-cis-Phytoene <=> 15,9'-dicis-Phytofluene. 15-cis-Phytoene + Plastoquinone <=> 15,9'-dicis-Phytofluene + Plastoquinol (R09653, EC 1.3.5.5). Catalysed by 15-cis-phytoene desaturase: pds (ACL6C3_28705).
Step 4: 15,9'-dicis-Phytofluene <=> 9,15,9'-tricis-zeta-Carotene. 15,9'-dicis-Phytofluene + Plastoquinone <=> 9,15,9'-tricis-zeta-Carotene + Plastoquinol (R09654, EC 1.3.5.5). Catalysed by 15-cis-phytoene desaturase: pds.
Step 5: 9,15,9'-tricis-zeta-Carotene <=> 9,9'-dicis-zeta-Carotene. Reaction R09655.
Step 6: 9,9'-dicis-zeta-Carotene <=> 7,9,9'-tricis-Neurosporene. 9,9'-dicis-zeta-Carotene + Quinone <=> 7,9,9'-tricis-Neurosporene + Hydroquinone (R09656, EC 1.3.5.6). Catalysed by zeta-carotene desaturase: zds (ACL6C3_26720).
Step 7: 7,9,9'-tricis-Neurosporene <=> 7,9,7',9'-tetracis-Lycopene. 7,9,9'-tricis-Neurosporene + Quinone <=> 7,9,7',9'-tetracis-Lycopene + Hydroquinone (R09658, EC 1.3.5.6). Catalysed by zeta-carotene desaturase: zds.
Step 8: 7,9,7',9'-tetracis-Lycopene <=> Lycopene (R07512, EC 5.2.1.13). Catalysed by prolycopene isomerase: crtH (ACL6C3_10085).
Step 9: From the product of step 2: 15-cis-Phytoene <=> all-trans-Phytofluene. Reaction R09692.
Step 10: all-trans-Phytofluene <=> all-trans-zeta-Carotene. all-trans-Phytofluene + Acceptor <=> all-trans-zeta-Carotene + Reduced acceptor (R04787, EC 1.3.5.5). Catalysed by 15-cis-phytoene desaturase: pds.
Step 11: all-trans-zeta-Carotene <=> all-trans-Neurosporene. all-trans-zeta-Carotene + Reduced acceptor + Oxygen <=> all-trans-Neurosporene + 2 H2O + Acceptor (R04798, EC 1.3.5.6). Catalysed by zeta-carotene desaturase: zds.
Step 12: all-trans-Neurosporene <=> Lycopene. all-trans-Neurosporene + Reduced acceptor + Oxygen <=> Lycopene + Acceptor + 2 H2O (R04800, EC 1.3.5.6). Catalysed by zeta-carotene desaturase: zds.

## Cobalamin biosynthesis, cobyrinate a,c-diamide => cobalamin (module M00122, partly present)
Step 1: Cob(II)yrinate a,c diamide <=> Adenosyl cobyrinate a,c diamide. 2 ATP + 2 Cob(II)yrinate a,c diamide + [Reduced NADPH---hemoprotein reductase] <=> 2 Triphosphate + 2 Adenosyl cobyrinate a,c diamide + [Oxidized NADPH---hemoprotein reductase] (R12184, EC 2.5.1.17). Catalysed by cob(I)alamin adenosyltransferase: cobO (ACL6C3_22380).
Step 2: Adenosyl cobyrinate a,c diamide <=> Adenosyl cobyrinate hexaamide. Adenosyl cobyrinate a,c diamide + 4 L-Glutamine + 4 ATP + 4 H2O <=> Adenosyl cobyrinate hexaamide + 4 L-Glutamate + 4 Orthophosphate + 4 ADP (R05225, EC 6.3.5.10). Catalysed by adenosylcobyric acid synthase: cobQ (ACL6C3_30865).
Step 3: Adenosyl cobyrinate hexaamide <=> Adenosyl cobinamide. ATP + Adenosyl cobyrinate hexaamide + (R)-1-Aminopropan-2-ol <=> ADP + Orthophosphate + Adenosyl cobinamide (R07302, EC 6.3.1.10). Catalysed by adenosylcobinamide-phosphate synthase: cbiB (ACL6C3_21790).
Step 4: Adenosyl cobinamide <=> Adenosyl cobinamide phosphate. Adenosyl cobinamide + ATP <=> Adenosyl cobinamide phosphate + ADP (R05221, EC 2.7.1.156). Catalysed by adenosylcobinamide kinase / adenosylcobinamide-phosphate guanylyltransferase: cobU (ACL6C3_02390). Alternatively: Adenosyl cobinamide + GTP <=> Adenosyl cobinamide phosphate + GDP (R06558, EC 2.7.1.156). Catalysed by adenosylcobinamide kinase / adenosylcobinamide-phosphate guanylyltransferase: cobU.
* Alternative to steps 3-4: Adenosyl cobyrinate hexaamide <=> Adenosyl cobinamide phosphate. Adenosyl cobyrinate hexaamide + D-1-Aminopropan-2-ol O-phosphate + ATP <=> Adenosyl cobinamide phosphate + ADP + Orthophosphate (R06529, EC 6.3.1.10). Catalysed by adenosylcobinamide-phosphate synthase: cbiB.
Step 5: Adenosyl cobinamide phosphate <=> Adenosine-GDP-cobinamide. Adenosyl cobinamide phosphate + GTP <=> Adenosine-GDP-cobinamide + Diphosphate (R05222, EC 2.7.7.62). Catalysed by adenosylcobinamide kinase / adenosylcobinamide-phosphate guanylyltransferase: cobU.
Step 6: New starting compound: Dimethylbenzimidazole <=> N1-(5-Phospho-alpha-D-ribosyl)-5,6-dimethylbenzimidazole. Reaction R04148.
Step 7: N1-(5-Phospho-alpha-D-ribosyl)-5,6-dimethylbenzimidazole <=> alpha-Ribazole. Reaction R04594.
Step 8: Adenosine-GDP-cobinamide + alpha-Ribazole <=> Cobamide coenzyme. Cobamide coenzyme + GMP <=> Adenosine-GDP-cobinamide + alpha-Ribazole (R05223, EC 2.7.8.26). Catalysed by adenosylcobinamide-GDP ribazoletransferase: cobS (ACL6C3_06280).

## Histidine biosynthesis, PRPP => histidine (module M00026, partly present)
Step 1: 5-Phospho-alpha-D-ribose 1-diphosphate <=> 1-(5-Phospho-D-ribosyl)-ATP. 1-(5-Phospho-D-ribosyl)-ATP + Diphosphate <=> ATP + 5-Phospho-alpha-D-ribose 1-diphosphate (R01071, EC 2.4.2.17). Catalysed by ATP phosphoribosyltransferase: hisG (ACL6C3_28905); ATP phosphoribosyltransferase regulatory subunit: ACL6C3_30695.
Step 2: 1-(5-Phospho-D-ribosyl)-ATP <=> Phosphoribosyl-AMP. 1-(5-Phospho-D-ribosyl)-ATP + H2O <=> Phosphoribosyl-AMP + Diphosphate (R04035, EC 3.6.1.31). Catalysed by phosphoribosyl-AMP cyclohydrolase / phosphoribosyl-ATP pyrophosphohydrolase: hisI (ACL6C3_05010), hisE (ACL6C3_12700).
Step 3: Phosphoribosyl-AMP <=> 5-(5-Phospho-D-ribosylaminoformimino)-1-(5-phosphoribosyl)-imidazole-4-carboxamide. Phosphoribosyl-AMP + H2O <=> 5-(5-Phospho-D-ribosylaminoformimino)-1-(5-phosphoribosyl)-imidazole-4-carboxamide (R04037, EC 3.5.4.19). Catalysed by phosphoribosyl-AMP cyclohydrolase / phosphoribosyl-ATP pyrophosphohydrolase: hisI, hisE.
Step 4: 5-(5-Phospho-D-ribosylaminoformimino)-1-(5-phosphoribosyl)-imidazole-4-carboxamide <=> N-(5'-Phospho-D-1'-ribulosylformimino)-5-amino-1-(5''-phospho-D-ribosyl)-4-imidazolecarboxamide (R04640, EC 5.3.1.16). Catalysed by phosphoribosylformimino-5-aminoimidazole carboxamide ribotide isomerase: hisA (ACL6C3_18645).
Step 5: N-(5'-Phospho-D-1'-ribulosylformimino)-5-amino-1-(5''-phospho-D-ribosyl)-4-imidazolecarboxamide <=> D-erythro-1-(Imidazol-4-yl)glycerol 3-phosphate. N-(5'-Phospho-D-1'-ribulosylformimino)-5-amino-1-(5''-phospho-D-ribosyl)-4-imidazolecarboxamide + L-Glutamine <=> D-erythro-1-(Imidazol-4-yl)glycerol 3-phosphate + 1-(5'-Phosphoribosyl)-5-amino-4-imidazolecarboxamide + L-Glutamate (R04558, EC 4.3.2.10). Catalysed by imidazole glycerol-phosphate synthase subunit HisF: hisF (ACL6C3_05575); imidazole glycerol-phosphate synthase subunit HisH: hisH (ACL6C3_17090).
Step 6: D-erythro-1-(Imidazol-4-yl)glycerol 3-phosphate <=> 3-(Imidazol-4-yl)-2-oxopropyl phosphate. Reaction R03457.
Step 7: 3-(Imidazol-4-yl)-2-oxopropyl phosphate <=> L-Histidinol phosphate. Reaction R03243.
Step 8: L-Histidinol phosphate <=> L-Histidinol. Reaction R03013.
Step 9: L-Histidinol <=> L-Histidinal. L-Histidinol + NAD+ <=> L-Histidinal + NADH + H+ (R03012, EC 1.1.1.23). Catalysed by histidinol dehydrogenase: hisD (ACL6C3_28475).
Step 10: L-Histidinal <=> L-Histidine. L-Histidinal + H2O + NAD+ <=> L-Histidine + NADH + H+ (R01163, EC 1.1.1.23). Catalysed by histidinol dehydrogenase: hisD.

## Heme biosynthesis, plants and bacteria, glutamate => heme (module M00121, partly present)
Step 1: L-Glutamate <=> L-Glutamyl-tRNA(Glu). tRNA(Glu) + L-Glutamate + ATP <=> L-Glutamyl-tRNA(Glu) + Diphosphate + AMP (R05578, EC 6.1.1.17). Catalysed by glutamyl-tRNA synthetase: gltX (ACL6C3_01375).
Step 2: L-Glutamyl-tRNA(Glu) <=> (S)-4-Amino-5-oxopentanoate. Reaction R04109.
Step 3: (S)-4-Amino-5-oxopentanoate <=> 5-Aminolevulinate. Reaction R02272.
Step 4: 5-Aminolevulinate <=> Porphobilinogen. 2 5-Aminolevulinate <=> Porphobilinogen + 2 H2O (R00036, EC 4.2.1.24). Catalysed by porphobilinogen synthase: hemB (ACL6C3_04995).
Step 5: Porphobilinogen <=> Hydroxymethylbilane. 4 Porphobilinogen + H2O <=> Hydroxymethylbilane + 4 Ammonia (R00084, EC 2.5.1.61). Catalysed by hydroxymethylbilane synthase: hemC (ACL6C3_31110).
Step 6: Hydroxymethylbilane <=> Uroporphyrinogen III. Hydroxymethylbilane <=> Uroporphyrinogen III + H2O (R03165, EC 4.2.1.75). Catalysed by uroporphyrinogen III methyltransferase / synthase: cobA (ACL6C3_03090).
Step 7: Uroporphyrinogen III <=> Coproporphyrinogen III. Uroporphyrinogen III <=> Coproporphyrinogen III + 4 CO2 (R03197, EC 4.1.1.37). Catalysed by uroporphyrinogen decarboxylase: hemE (ACL6C3_27975).
Step 8: Coproporphyrinogen III <=> Protoporphyrinogen IX. Coproporphyrinogen III + Oxygen <=> Protoporphyrinogen IX + 2 CO2 + 2 H2O (R03220, EC 1.3.3.3). Catalysed by coproporphyrinogen III oxidase: hemF (ACL6C3_12255).
Step 9: Protoporphyrinogen IX <=> Protoporphyrin. Protoporphyrinogen IX + 3 Oxygen <=> Protoporphyrin + 3 Hydrogen peroxide (R03222, EC 1.3.3.4). Catalysed by protoporphyrinogen/coproporphyrinogen III oxidase: hemG (ACL6C3_02275).
Step 10: Protoporphyrin <=> Heme. Reaction R00310.

## Riboflavin biosynthesis, plants and bacteria, GTP => riboflavin/FMN/FAD (module M00125, partly present)
Step 1: GTP <=> 2,5-Diamino-6-(5-phospho-D-ribosylamino)pyrimidin-4(3H)-one. GTP + 4 H2O <=> Formate + 2,5-Diamino-6-(5-phospho-D-ribosylamino)pyrimidin-4(3H)-one + 2 Orthophosphate (R00425, EC 3.5.4.25). Catalysed by 3,4-dihydroxy 2-butanone 4-phosphate synthase / GTP cyclohydrolase II: ribBA (ACL6C3_22320).
Step 2: 2,5-Diamino-6-(5-phospho-D-ribosylamino)pyrimidin-4(3H)-one <=> 5-Amino-6-(5'-phosphoribosylamino)uracil. 2,5-Diamino-6-(5-phospho-D-ribosylamino)pyrimidin-4(3H)-one + H2O <=> 5-Amino-6-(5'-phosphoribosylamino)uracil + Ammonia (R03459, EC 3.5.4.26). Catalysed by diaminohydroxyphosphoribosylaminopyrimidine deaminase / 5-amino-6-(5-phosphoribosylamino)uracil reductase: ribD (ACL6C3_30610).
Step 3: 5-Amino-6-(5'-phosphoribosylamino)uracil <=> 5-Amino-6-(5'-phospho-D-ribitylamino)uracil. 5-Amino-6-(5'-phospho-D-ribitylamino)uracil + NADP+ <=> 5-Amino-6-(5'-phosphoribosylamino)uracil + NADPH + H+ (R03458, EC 1.1.1.193). Catalysed by diaminohydroxyphosphoribosylaminopyrimidine deaminase / 5-amino-6-(5-phosphoribosylamino)uracil reductase: ribD.
Step 4: 5-Amino-6-(5'-phospho-D-ribitylamino)uracil <=> 5-Amino-6-(1-D-ribitylamino)uracil. Reaction R07280.
Step 5: New starting compound: D-Ribulose 5-phosphate <=> L-3,4-Dihydroxybutan-2-one 4-phosphate. D-Ribulose 5-phosphate <=> L-3,4-Dihydroxybutan-2-one 4-phosphate + Formate (R07281, EC 4.1.99.12). Catalysed by 3,4-dihydroxy 2-butanone 4-phosphate synthase / GTP cyclohydrolase II: ribBA.
Step 6: 5-Amino-6-(1-D-ribitylamino)uracil + L-3,4-Dihydroxybutan-2-one 4-phosphate <=> 6,7-Dimethyl-8-(D-ribityl)lumazine. 5-Amino-6-(1-D-ribitylamino)uracil + L-3,4-Dihydroxybutan-2-one 4-phosphate <=> 6,7-Dimethyl-8-(D-ribityl)lumazine + 2 H2O + Orthophosphate (R04457, EC 2.5.1.78). Catalysed by 6,7-dimethyl-8-ribityllumazine synthase: ribH (ACL6C3_24200).
Step 7: 6,7-Dimethyl-8-(D-ribityl)lumazine <=> Riboflavin. 2 6,7-Dimethyl-8-(D-ribityl)lumazine <=> Riboflavin + 5-Amino-6-(1-D-ribitylamino)uracil (R00066, EC 2.5.1.9). Catalysed by riboflavin synthase: ribE (ACL6C3_26190).
Step 8: Riboflavin <=> FMN. Reaction R00549.
Step 9: FMN <=> FAD. Reaction R00161.

## Pimeloyl-ACP biosynthesis, BioC-BioH pathway, malonyl-ACP => pimeloyl-ACP (module M00572, partly present)
Step 1: Malonyl-[acyl-carrier protein] <=> Malonyl-[acp] methyl ester. Reaction R09543.
Step 2: Malonyl-[acp] methyl ester <=> 3-Ketoglutaryl-[acp] methyl ester. Reaction R10115.
Step 3: 3-Ketoglutaryl-[acp] methyl ester <=> 3-Hydroxyglutaryl-[acp] methyl ester. 3-Ketoglutaryl-[acp] methyl ester + NADPH + H+ <=> 3-Hydroxyglutaryl-[acp] methyl ester + NADP+ (R10116, EC 1.1.1.100). Catalysed by 3-oxoacyl-[acyl-carrier protein] reductase: fabG.
Step 4: 3-Hydroxyglutaryl-[acp] methyl ester <=> Enoylglutaryl-[acp] methyl ester. 3-Hydroxyglutaryl-[acp] methyl ester <=> Enoylglutaryl-[acp] methyl ester + H2O (R10117, EC 4.2.1.59). Catalysed by 3-hydroxyacyl-[acyl-carrier-protein] dehydratase: fabZ.
Step 5: Enoylglutaryl-[acp] methyl ester <=> Glutaryl-[acp] methyl ester. Enoylglutaryl-[acp] methyl ester + NADPH + H+ <=> Glutaryl-[acp] methyl ester + NADP+ (R10118, EC 1.3.1.10). Catalysed by enoyl-[acyl-carrier protein] reductase I: fabI.
Step 6: Glutaryl-[acp] methyl ester <=> 3-Ketopimeloyl-[acp] methyl ester. Reaction R10119.
Step 7: 3-Ketopimeloyl-[acp] methyl ester <=> 3-Hydroxypimeloyl-[acp] methyl ester. 3-Ketopimeloyl-[acp] methyl ester + NADPH + H+ <=> 3-Hydroxypimeloyl-[acp] methyl ester + NADP+ (R10120, EC 1.1.1.100). Catalysed by 3-oxoacyl-[acyl-carrier protein] reductase: fabG.
Step 8: 3-Hydroxypimeloyl-[acp] methyl ester <=> Enoylpimeloyl-[acp] methyl ester. 3-Hydroxypimeloyl-[acp] methyl ester <=> Enoylpimeloyl-[acp] methyl ester + H2O (R10121, EC 4.2.1.59). Catalysed by 3-hydroxyacyl-[acyl-carrier-protein] dehydratase: fabZ.
Step 9: Enoylpimeloyl-[acp] methyl ester <=> Pimeloyl-[acyl-carrier protein] methyl ester. Enoylpimeloyl-[acp] methyl ester + NADPH + H+ <=> Pimeloyl-[acyl-carrier protein] methyl ester + NADP+ (R10122, EC 1.3.1.10). Catalysed by enoyl-[acyl-carrier protein] reductase I: fabI.
Step 10: Pimeloyl-[acyl-carrier protein] methyl ester <=> Pimeloyl-[acyl-carrier protein]. Reaction R09725.

## Guanine ribonucleotide biosynthesis, IMP => GDP,GTP (module M00050, partly present)
Step 1: IMP <=> Xanthosine 5'-phosphate. Reaction R01130.
Step 2: Xanthosine 5'-phosphate <=> GMP. ATP + Xanthosine 5'-phosphate + Ammonia <=> AMP + Diphosphate + GMP (R01230, EC 6.3.5.2). Catalysed by GMP synthase (glutamine-hydrolysing): guaA (ACL6C3_27405). Alternatively: ATP + Xanthosine 5'-phosphate + L-Glutamine + H2O <=> AMP + Diphosphate + GMP + L-Glutamate (R01231, EC 6.3.5.2). Catalysed by GMP synthase (glutamine-hydrolysing): guaA.
Step 3: GMP <=> GDP. ATP + GMP <=> ADP + GDP (R00332, EC 2.7.4.8). Catalysed by guanylate kinase: gmk (ACL6C3_21510).
Step 4: GDP <=> GTP. ATP + GDP <=> ADP + GTP (R00330, EC 2.7.4.6). Catalysed by nucleoside-diphosphate kinase: ndk.

## Deoxyribonucleotide biosynthesis, ADP/GDP/CDP/UDP => dATP/dGTP/dCTP/dUTP (module M00053, partly present)
Step 1: ADP <=> dADP. Reaction R02017.
Step 2: dADP <=> dATP. ATP + dADP <=> ADP + dATP (R01137, EC 2.7.4.6). Catalysed by nucleoside-diphosphate kinase: ndk.
Step 3: New starting compound: GDP <=> dGDP. Reaction R02019.
Step 4: dGDP <=> dGTP. ATP + dGDP <=> ADP + dGTP (R01857, EC 2.7.4.6). Catalysed by nucleoside-diphosphate kinase: ndk.
Step 5: New starting compound: CDP <=> dCDP. Reaction R02024.
Step 6: dCDP <=> dCTP. ATP + dCDP <=> ADP + dCTP (R02326, EC 2.7.4.6). Catalysed by nucleoside-diphosphate kinase: ndk.
Step 7: New starting compound: UDP <=> dUDP. Reaction R02018.
Step 8: dUDP <=> dUTP. Reaction R02331 (ndk), as in step 2 of module M00938.

## Proline metabolism (module M00972, partly present)
Step 1: L-Ornithine <=> L-Glutamate 5-semialdehyde. L-Ornithine + 2-Oxoglutarate <=> L-Glutamate 5-semialdehyde + L-Glutamate (R00667, EC 2.6.1.13). Catalysed by ornithine--oxo-acid transaminase: rocD (ACL6C3_05965).
Step 2: L-Glutamate 5-semialdehyde <=> (S)-1-Pyrroline-5-carboxylate. L-Glutamate 5-semialdehyde <=> (S)-1-Pyrroline-5-carboxylate + H2O (R03314). Non-enzymatic.
Step 3: (S)-1-Pyrroline-5-carboxylate <=> L-Proline. L-Proline + NAD+ <=> (S)-1-Pyrroline-5-carboxylate + NADH + H+ (R01248, EC 1.5.1.2). Catalysed by pyrroline-5-carboxylate reductase: proC. Alternatively: Reaction R01251 (proC), as in step 4 of module M00015.
Step 4: L-Proline <=> (S)-1-Pyrroline-5-carboxylate. Reaction R01253 (pruA), as in step 1 of module M00970.

## Adenine ribonucleotide degradation, AMP => Urate (module M00958, partly present)
Step 1: AMP <=> IMP. Reaction R00181.
Step 2: IMP <=> Inosine. IMP + H2O <=> Inosine + Orthophosphate (R01126, EC 3.1.3.5). Catalysed by 5'/3'-nucleotidase: surE (ACL6C3_12310), surE (ACL6C3_29275).
Step 3: From the substrate of step 1: AMP <=> Adenosine. AMP + H2O <=> Adenosine + Orthophosphate (R00183, EC 3.1.3.5). Catalysed by 5'/3'-nucleotidase: surE.
Step 4: Adenosine <=> Inosine. Adenosine + H2O <=> Inosine + Ammonia (R01560, EC 3.5.4.4). Catalysed by adenosine deaminase: ACL6C3_00540; purine-nucleoside/S-methyl-5'-thioadenosine phosphorylase / adenosine deaminase: pgeF (ACL6C3_29445).
Step 5: Inosine <=> Hypoxanthine. Inosine + Orthophosphate <=> Hypoxanthine + alpha-D-Ribose 1-phosphate (R01863, EC 2.4.2.1). Catalysed by purine-nucleoside/S-methyl-5'-thioadenosine phosphorylase / adenosine deaminase: pgeF.
Step 6: Hypoxanthine <=> Xanthine. Reaction R01768 or R01769.
Step 7: Xanthine <=> Urate. Reaction R02103 or R02107.

## Phenylalanine biosynthesis, chorismate => phenylpyruvate => phenylalanine (module M00024, partly present)
Step 1: Chorismate <=> Prephenate (R01715, EC 5.4.99.5). Catalysed by chorismate mutase: aroH (ACL6C3_01880).
Step 2: Prephenate <=> Phenylpyruvate. Prephenate <=> Phenylpyruvate + H2O + CO2 (R01373, EC 4.2.1.51). Catalysed by prephenate dehydratase: pheA (ACL6C3_30065).
Step 3: Phenylpyruvate <=> L-Phenylalanine. L-Phenylalanine + 2-Oxoglutarate <=> Phenylpyruvate + L-Glutamate (R00694, EC 2.6.1.1). Catalysed by aspartate aminotransferase: ACL6C3_26645.

## Methionine degradation (module M00035, partly present)
Step 1: L-Methionine <=> S-Adenosyl-L-methionine. Orthophosphate + Diphosphate + S-Adenosyl-L-methionine <=> ATP + L-Methionine + H2O (R00177, EC 2.5.1.6). Catalysed by S-adenosylmethionine synthetase: metK (ACL6C3_09350).
Step 2: S-Adenosyl-L-methionine <=> S-Adenosyl-L-homocysteine. S-Adenosyl-L-methionine + DNA cytosine <=> S-Adenosyl-L-homocysteine + 5-Methylcytosine in DNA (R04858, EC 2.1.1.37). Catalysed by DNA (cytosine-5)-methyltransferase 1: dcm (ACL6C3_01290), ACL6C3_21045.
Step 3: S-Adenosyl-L-homocysteine <=> L-Homocysteine. S-Adenosyl-L-homocysteine + H2O <=> Adenosine + L-Homocysteine (R00192, EC 3.13.2.1). Catalysed by adenosylhomocysteinase: ahcY (ACL6C3_25620).
Step 4: L-Serine + L-Homocysteine <=> L-Cystathionine. Reaction R01290.

## Pyrimidine ribonucleotide biosynthesis, UMP => UDP/UTP,CDP/CTP (module M00052, partly present)
Step 1: UMP <=> UDP. ATP + UMP <=> ADP + UDP (R00158, EC 2.7.4.22). Catalysed by uridylate kinase: pyrH (ACL6C3_11120).
Step 2: UDP <=> UTP. ATP + UDP <=> ADP + UTP (R00156, EC 2.7.4.6). Catalysed by nucleoside-diphosphate kinase: ndk.
Step 3: UTP <=> CTP. Reaction R00571 or R00573.
Step 4: CTP <=> CDP. ATP + CDP <=> ADP + CTP (R00570, EC 2.7.4.6). Catalysed by nucleoside-diphosphate kinase: ndk.

## C1-unit interconversion, prokaryotes (module M00140, partly present)
Step 1: Tetrahydrofolate <=> 5,10-Methylenetetrahydrofolate. 5,10-Methylenetetrahydrofolate + Glycine + H2O <=> Tetrahydrofolate + L-Serine (R00945, EC 2.1.2.1). Catalysed by glycine hydroxymethyltransferase: glyA (ACL6C3_09630).
Step 2: 5,10-Methylenetetrahydrofolate <=> 5,10-Methenyltetrahydrofolate. 5,10-Methylenetetrahydrofolate + NADP+ <=> 5,10-Methenyltetrahydrofolate + NADPH (R01220, EC 1.5.1.5). Catalysed by methylenetetrahydrofolate dehydrogenase (NADP+) / methenyltetrahydrofolate cyclohydrolase: folD (ACL6C3_30915).
Step 3: 5,10-Methenyltetrahydrofolate <=> 10-Formyltetrahydrofolate. 5,10-Methenyltetrahydrofolate + H2O <=> 10-Formyltetrahydrofolate + H+ (R01655, EC 3.5.4.9). Catalysed by methylenetetrahydrofolate dehydrogenase (NADP+) / methenyltetrahydrofolate cyclohydrolase: folD.
Step 4: 10-Formyltetrahydrofolate <=> Tetrahydrofolate. Reaction R00943.

## NAD biosynthesis, aspartate => quinolinate => NAD (module M00115, partly present)
Step 1: L-Aspartate <=> Iminoaspartate. L-Aspartate + Oxygen <=> Iminoaspartate + Hydrogen peroxide (R00481, EC 1.4.3.16). Catalysed by L-aspartate oxidase: nadB (ACL6C3_16380).
Step 2: Iminoaspartate <=> Quinolinate. Quinolinate + 2 H2O + Orthophosphate <=> Iminoaspartate + Glycerone phosphate (R04292, EC 2.5.1.72). Catalysed by quinolinate synthase: nadA (ACL6C3_19705).
Step 3: Quinolinate <=> Nicotinate D-ribonucleotide. Nicotinate D-ribonucleotide + Diphosphate + CO2 <=> Quinolinate + 5-Phospho-alpha-D-ribose 1-diphosphate (R03348, EC 2.4.2.19). Catalysed by nicotinate-nucleotide pyrophosphorylase (carboxylating): nadC (ACL6C3_23450).
Step 4: Nicotinate D-ribonucleotide <=> Deamino-NAD+. Reaction R03005.
Step 5: Deamino-NAD+ <=> NAD+. Reaction R00189 or R00257.

## Isoleucine biosynthesis, pyruvate => 2-oxobutanoate (module M00535, partly present)
Step 1: Pyruvate <=> (R)-2-Methylmalate. Reaction R07399.
Step 2: (R)-2-Methylmalate <=> 2-Methylmaleate. (R)-2-Methylmalate <=> 2-Methylmaleate + H2O (R03896, EC 4.2.1.35). Catalysed by 3-isopropylmalate/(R)-2-methylmalate dehydratase large subunit: leuC; 3-isopropylmalate/(R)-2-methylmalate dehydratase small subunit: leuD.
Step 3: 2-Methylmaleate <=> D-erythro-3-Methylmalate. 2-Methylmaleate + H2O <=> D-erythro-3-Methylmalate (R03898, EC 4.2.1.35). Catalysed by 3-isopropylmalate/(R)-2-methylmalate dehydratase large subunit: leuC; 3-isopropylmalate/(R)-2-methylmalate dehydratase small subunit: leuD.
Step 4: D-erythro-3-Methylmalate <=> 2-Oxobutanoate. 2-Oxobutanoate + CO2 + NADH + H+ <=> D-erythro-3-Methylmalate + NAD+ (R00994, EC 1.1.1.85). Catalysed by 3-isopropylmalate dehydrogenase: leuB.

## Molybdenum cofactor biosynthesis, GTP => molybdenum cofactor (module M00880, partly present)
Step 1: GTP <=> (8S)-3',8-Cyclo-7,8-dihydroguanosine 5'-triphosphate. GTP + S-Adenosyl-L-methionine + Reduced acceptor <=> (8S)-3',8-Cyclo-7,8-dihydroguanosine 5'-triphosphate + 5'-Deoxyadenosine + L-Methionine + Acceptor (R09394, EC 4.1.99.22). Catalysed by GTP 3',8-cyclase: moaA (ACL6C3_22875).
Step 2: (8S)-3',8-Cyclo-7,8-dihydroguanosine 5'-triphosphate <=> Precursor Z. (8S)-3',8-Cyclo-7,8-dihydroguanosine 5'-triphosphate + H2O <=> Precursor Z + Diphosphate (R11372, EC 4.6.1.17). Catalysed by cyclic pyranopterin monophosphate synthase: moaC (ACL6C3_02950).
Step 3: Precursor Z <=> Molybdopterin. Precursor Z + 2 Thiocarboxy-[sulfur-carrier protein] <=> Molybdopterin + 2 Sulfur-carrier protein (R09395, EC 2.8.1.12). Catalysed by molybdopterin synthase catalytic subunit: ACL6C3_29545.
Step 4: Molybdopterin <=> Adenylated molybdopterin. Reaction R09726.
Step 5: Adenylated molybdopterin <=> Molybdoenzyme molybdenum cofactor. Reaction R09735.

## Guanine ribonucleotide degradation, GMP => Urate (module M00959, partly present)
Step 1: GMP <=> Guanosine. GMP + H2O <=> Guanosine + Orthophosphate (R01227, EC 3.1.3.5). Catalysed by 5'/3'-nucleotidase: surE.
Step 2: Guanosine <=> Guanine. Guanosine + Orthophosphate <=> Guanine + alpha-D-Ribose 1-phosphate (R02147, EC 2.4.2.1). Catalysed by purine-nucleoside/S-methyl-5'-thioadenosine phosphorylase / adenosine deaminase: pgeF.
